Pathway: Biosynthesis of secondary metabolites - Mycolicibacterium gilvum PYR-GCK (part 1 of 3)
KEGG pathway mgi01110
Organism: Mycolicibacterium gilvum PYR-GCK (Prokaryotes > Bacteria > Actinomycetota > Mycolicibacterium)
Derived from the reference map by orthology, which does not show that the pathway is active here.
Class: Pathway map

[Valine/isoleucine biosynthesis, pyruvate => valine / 2-oxobutanoate => isoleucine (module M00019, complete in this genome)]
1. Pyruvate <=> (S)-2-Acetolactate. (S)-2-Acetolactate + CO2 <=> 2 Pyruvate (R00226, EC 2.2.1.6). Catalysed by acetolactate synthase I/II/III large subunit: Mflv_1545, Mflv_4239; acetolactate synthase I/III small subunit: Mflv_4238.
2. (S)-2-Acetolactate <=> 3-Hydroxy-3-methyl-2-oxobutanoic acid (R05071, EC 1.1.1.86). Catalysed by ketol-acid reductoisomerase: Mflv_4237.
3. 3-Hydroxy-3-methyl-2-oxobutanoic acid <=> (R)-2,3-Dihydroxy-3-methylbutanoate. (R)-2,3-Dihydroxy-3-methylbutanoate + NADP+ <=> 3-Hydroxy-3-methyl-2-oxobutanoic acid + NADPH + H+ (R04440, EC 1.1.1.86). Catalysed by ketol-acid reductoisomerase: Mflv_4237.
Alternative to steps 2-3: (S)-2-Acetolactate => (R)-2,3-Dihydroxy-3-methylbutanoate. (R)-2,3-Dihydroxy-3-methylbutanoate + NADP+ <=> (S)-2-Acetolactate + NADPH + H+ (R04439, EC 1.1.1.86). Catalysed by ketol-acid reductoisomerase: Mflv_4237.
4. (R)-2,3-Dihydroxy-3-methylbutanoate <=> 3-Methyl-2-oxobutanoic acid. (R)-2,3-Dihydroxy-3-methylbutanoate <=> 3-Methyl-2-oxobutanoic acid + H2O (R04441, EC 4.2.1.9). Catalysed by dihydroxy-acid dehydratase: Mflv_0486, Mflv_5171.
5. 3-Methyl-2-oxobutanoic acid <=> L-Valine. L-Valine + 2-Oxoglutarate <=> 3-Methyl-2-oxobutanoic acid + L-Glutamate (R01214, EC 2.6.1.42). Catalysed by branched-chain amino acid aminotransferase: Mflv_2940.
6. New starting compound: 2-Oxobutanoate <=> (S)-2-Aceto-2-hydroxybutanoate. Pyruvate + 2-Oxobutanoate <=> (S)-2-Aceto-2-hydroxybutanoate + CO2 (R08648, EC 2.2.1.6). Catalysed by acetolactate synthase I/II/III large subunit: Mflv_1545, Mflv_4239; acetolactate synthase I/III small subunit: Mflv_4238.
7. (S)-2-Aceto-2-hydroxybutanoate <=> (R)-3-Hydroxy-3-methyl-2-oxopentanoate (R05069, EC 1.1.1.86). Catalysed by ketol-acid reductoisomerase: Mflv_4237.
8. (R)-3-Hydroxy-3-methyl-2-oxopentanoate <=> (R)-2,3-Dihydroxy-3-methylpentanoate. (R)-2,3-Dihydroxy-3-methylpentanoate + NADP+ <=> (R)-3-Hydroxy-3-methyl-2-oxopentanoate + NADPH + H+ (R05068, EC 1.1.1.86). Catalysed by ketol-acid reductoisomerase: Mflv_4237.
9. (R)-2,3-Dihydroxy-3-methylpentanoate <=> (S)-3-Methyl-2-oxopentanoic acid. (R)-2,3-Dihydroxy-3-methylpentanoate <=> (S)-3-Methyl-2-oxopentanoic acid + H2O (R05070, EC 4.2.1.9). Catalysed by dihydroxy-acid dehydratase: Mflv_0486, Mflv_5171.
10. (S)-3-Methyl-2-oxopentanoic acid <=> L-Isoleucine. L-Isoleucine + 2-Oxoglutarate <=> (S)-3-Methyl-2-oxopentanoic acid + L-Glutamate (R02199, EC 2.6.1.42). Catalysed by branched-chain amino acid aminotransferase: Mflv_2940.

[Histidine biosynthesis, PRPP => histidine (module M00026, complete in this genome)]
1. 5-Phospho-alpha-D-ribose 1-diphosphate <=> 1-(5-Phospho-D-ribosyl)-ATP. 1-(5-Phospho-D-ribosyl)-ATP + Diphosphate <=> ATP + 5-Phospho-alpha-D-ribose 1-diphosphate (R01071, EC 2.4.2.17). Catalysed by ATP phosphoribosyltransferase: Mflv_3057.
2. 1-(5-Phospho-D-ribosyl)-ATP <=> Phosphoribosyl-AMP. 1-(5-Phospho-D-ribosyl)-ATP + H2O <=> Phosphoribosyl-AMP + Diphosphate (R04035, EC 3.6.1.31). Catalysed by phosphoribosyl-ATP pyrophosphohydrolase: Mflv_3056.
3. Phosphoribosyl-AMP <=> 5-(5-Phospho-D-ribosylaminoformimino)-1-(5-phosphoribosyl)-imidazole-4-carboxamide. Phosphoribosyl-AMP + H2O <=> 5-(5-Phospho-D-ribosylaminoformimino)-1-(5-phosphoribosyl)-imidazole-4-carboxamide (R04037, EC 3.5.4.19). Catalysed by phosphoribosyl-AMP cyclohydrolase: Mflv_3606.
4. 5-(5-Phospho-D-ribosylaminoformimino)-1-(5-phosphoribosyl)-imidazole-4-carboxamide <=> N-(5'-Phospho-D-1'-ribulosylformimino)-5-amino-1-(5''-phospho-D-ribosyl)-4-imidazolecarboxamide (R04640, EC 5.3.1.16). Catalysed by phosphoribosyl isomerase A: Mflv_3609.
5. N-(5'-Phospho-D-1'-ribulosylformimino)-5-amino-1-(5''-phospho-D-ribosyl)-4-imidazolecarboxamide <=> D-erythro-1-(Imidazol-4-yl)glycerol 3-phosphate. N-(5'-Phospho-D-1'-ribulosylformimino)-5-amino-1-(5''-phospho-D-ribosyl)-4-imidazolecarboxamide + L-Glutamine <=> D-erythro-1-(Imidazol-4-yl)glycerol 3-phosphate + 1-(5'-Phosphoribosyl)-5-amino-4-imidazolecarboxamide + L-Glutamate (R04558, EC 4.3.2.10). Catalysed by imidazole glycerol-phosphate synthase subunit HisF: Mflv_3607; imidazole glycerol-phosphate synthase subunit HisH: Mflv_3610.
6. D-erythro-1-(Imidazol-4-yl)glycerol 3-phosphate <=> 3-(Imidazol-4-yl)-2-oxopropyl phosphate. D-erythro-1-(Imidazol-4-yl)glycerol 3-phosphate <=> 3-(Imidazol-4-yl)-2-oxopropyl phosphate + H2O (R03457, EC 4.2.1.19). Catalysed by imidazoleglycerol-phosphate dehydratase: Mflv_3611.
7. 3-(Imidazol-4-yl)-2-oxopropyl phosphate <=> L-Histidinol phosphate. L-Histidinol phosphate + 2-Oxoglutarate <=> 3-(Imidazol-4-yl)-2-oxopropyl phosphate + L-Glutamate (R03243, EC 2.6.1.9). Catalysed by histidinol-phosphate aminotransferase: Mflv_1195, Mflv_3612.
8. L-Histidinol phosphate <=> L-Histidinol. L-Histidinol phosphate + H2O <=> L-Histidinol + Orthophosphate (R03013, EC 3.1.3.15). Catalysed by histidinol-phosphatase: Mflv_4454.
9. L-Histidinol <=> L-Histidinal. L-Histidinol + NAD+ <=> L-Histidinal + NADH + H+ (R03012, EC 1.1.1.23). Catalysed by histidinol dehydrogenase: Mflv_3613.
10. L-Histidinal <=> L-Histidine. L-Histidinal + H2O + NAD+ <=> L-Histidine + NADH + H+ (R01163, EC 1.1.1.23). Catalysed by histidinol dehydrogenase: Mflv_3613.

[C5 isoprenoid biosynthesis, non-mevalonate pathway (module M00096, complete in this genome)]
1. D-Glyceraldehyde 3-phosphate + Pyruvate <=> 1-Deoxy-D-xylulose 5-phosphate. Pyruvate + D-Glyceraldehyde 3-phosphate <=> 1-Deoxy-D-xylulose 5-phosphate + CO2 (R05636, EC 2.2.1.7). Catalysed by 1-deoxy-D-xylulose-5-phosphate synthase: Mflv_3923.
2. 1-Deoxy-D-xylulose 5-phosphate <=> 2-C-Methyl-D-erythritol 4-phosphate. 2-C-Methyl-D-erythritol 4-phosphate + NADP+ <=> 1-Deoxy-D-xylulose 5-phosphate + NADPH + H+ (R05688, EC 1.1.1.267). Catalysed by 1-deoxy-D-xylulose-5-phosphate reductoisomerase: Mflv_4083.
3. 2-C-Methyl-D-erythritol 4-phosphate <=> 4-(Cytidine 5'-diphospho)-2-C-methyl-D-erythritol. 2-C-Methyl-D-erythritol 4-phosphate + CTP <=> 4-(Cytidine 5'-diphospho)-2-C-methyl-D-erythritol + Diphosphate (R05633, EC 2.7.7.60). Catalysed by 2-C-methyl-D-erythritol 4-phosphate cytidylyltransferase: Mflv_2528, Mflv_2529.
4. 4-(Cytidine 5'-diphospho)-2-C-methyl-D-erythritol <=> 2-Phospho-4-(cytidine 5'-diphospho)-2-C-methyl-D-erythritol. 4-(Cytidine 5'-diphospho)-2-C-methyl-D-erythritol + ATP <=> 2-Phospho-4-(cytidine 5'-diphospho)-2-C-methyl-D-erythritol + ADP (R05634, EC 2.7.1.148). Catalysed by 4-diphosphocytidyl-2-C-methyl-D-erythritol kinase: Mflv_1934.
5. 2-Phospho-4-(cytidine 5'-diphospho)-2-C-methyl-D-erythritol <=> 2-C-Methyl-D-erythritol 2,4-cyclodiphosphate. 2-Phospho-4-(cytidine 5'-diphospho)-2-C-methyl-D-erythritol <=> 2-C-Methyl-D-erythritol 2,4-cyclodiphosphate + CMP (R05637, EC 4.6.1.12). Catalysed by 2-C-methyl-D-erythritol 2,4-cyclodiphosphate synthase: Mflv_1445.
6. 2-C-Methyl-D-erythritol 2,4-cyclodiphosphate <=> 1-Hydroxy-2-methyl-2-butenyl 4-diphosphate. 2-C-Methyl-D-erythritol 2,4-cyclodiphosphate + 2 Reduced ferredoxin <=> 1-Hydroxy-2-methyl-2-butenyl 4-diphosphate + H2O + 2 Oxidized ferredoxin (R08689, EC 1.17.7.1). Catalysed by (E)-4-hydroxy-3-methylbut-2-enyl-diphosphate synthase: Mflv_4081. Alternatively: 1-Hydroxy-2-methyl-2-butenyl 4-diphosphate + H2O + Oxidized flavodoxin <=> 2-C-Methyl-D-erythritol 2,4-cyclodiphosphate + Reduced flavodoxin (R10859, EC 1.17.7.3). Catalysed by (E)-4-hydroxy-3-methylbut-2-enyl-diphosphate synthase: Mflv_4081.
7. 1-Hydroxy-2-methyl-2-butenyl 4-diphosphate <=> Isopentenyl diphosphate. 1-Hydroxy-2-methyl-2-butenyl 4-diphosphate + 2 Reduced ferredoxin + 2 H+ <=> Isopentenyl diphosphate + 2 Oxidized ferredoxin + H2O (R05884, EC 1.17.7.4). Catalysed by 4-hydroxy-3-methylbut-2-en-1-yl diphosphate reductase: Mflv_2079.
8. Isopentenyl diphosphate <=> Dimethylallyl diphosphate (R01123, EC 5.3.3.2). Catalysed by isopentenyl-diphosphate Delta-isomerase: Mflv_1842, Mflv_4187.

[Siroheme biosynthesis, glutamyl-tRNA => siroheme (module M00846, complete in this genome)]
1. L-Glutamyl-tRNA(Glu) <=> (S)-4-Amino-5-oxopentanoate. L-Glutamyl-tRNA(Glu) + NADPH + H+ <=> (S)-4-Amino-5-oxopentanoate + tRNA(Glu) + NADP+ (R04109, EC 1.2.1.70). Catalysed by glutamyl-tRNA reductase: Mflv_0067.
2. (S)-4-Amino-5-oxopentanoate <=> 5-Aminolevulinate. 5-Aminolevulinate <=> (S)-4-Amino-5-oxopentanoate (R02272, EC 5.4.3.8). Catalysed by glutamate-1-semialdehyde 2,1-aminomutase: Mflv_0054.
3. 5-Aminolevulinate <=> Porphobilinogen. 2 5-Aminolevulinate <=> Porphobilinogen + 2 H2O (R00036, EC 4.2.1.24). Catalysed by porphobilinogen synthase: Mflv_0064.
4. Porphobilinogen <=> Hydroxymethylbilane. 4 Porphobilinogen + H2O <=> Hydroxymethylbilane + 4 Ammonia (R00084, EC 2.5.1.61). Catalysed by hydroxymethylbilane synthase: Mflv_0066.
5. Hydroxymethylbilane <=> Uroporphyrinogen III. Hydroxymethylbilane <=> Uroporphyrinogen III + H2O (R03165, EC 4.2.1.75). Catalysed by uroporphyrinogen-III synthase: Mflv_0380; uroporphyrinogen III methyltransferase / synthase: Mflv_0065.
6. Uroporphyrinogen III <=> Precorrin 2. 2 S-Adenosyl-L-methionine + Uroporphyrinogen III <=> 2 S-Adenosyl-L-homocysteine + Precorrin 2 (R03194, EC 2.1.1.107). Catalysed by uroporphyrin-III C-methyltransferase / precorrin-2 dehydrogenase / sirohydrochlorin ferrochelatase: Mflv_4047; uroporphyrinogen III methyltransferase / synthase: Mflv_0065.
7. Precorrin 2 <=> Sirohydrochlorin. Precorrin 2 + NAD+ <=> Sirohydrochlorin + NADH + H+ (R03947, EC 1.3.1.76). Catalysed by uroporphyrin-III C-methyltransferase / precorrin-2 dehydrogenase / sirohydrochlorin ferrochelatase: Mflv_4047.
8. Sirohydrochlorin <=> Siroheme. Siroheme + 2 H+ <=> Fe2+ + Sirohydrochlorin (R02864, EC 4.99.1.4). Catalysed by uroporphyrin-III C-methyltransferase / precorrin-2 dehydrogenase / sirohydrochlorin ferrochelatase: Mflv_4047.

[Shikimate pathway, phosphoenolpyruvate + erythrose-4P => chorismate (module M00022, complete in this genome)]
1. Phosphoenolpyruvate + D-Erythrose 4-phosphate <=> 2-Dehydro-3-deoxy-D-arabino-heptonate 7-phosphate. Phosphoenolpyruvate + D-Erythrose 4-phosphate + H2O <=> 2-Dehydro-3-deoxy-D-arabino-heptonate 7-phosphate + Orthophosphate (R01826, EC 2.5.1.54). Catalysed by 3-deoxy-7-phosphoheptulonate synthase: Mflv_2971, Mflv_4919.
2. 2-Dehydro-3-deoxy-D-arabino-heptonate 7-phosphate <=> 3-Dehydroquinate. 2-Dehydro-3-deoxy-D-arabino-heptonate 7-phosphate <=> 3-Dehydroquinate + Orthophosphate (R03083, EC 4.2.3.4). Catalysed by 3-dehydroquinate synthase: Mflv_3756.
3. 3-Dehydroquinate <=> 3-Dehydroshikimate. 3-Dehydroquinate <=> 3-Dehydroshikimate + H2O (R03084, EC 4.2.1.10). Catalysed by 3-dehydroquinate dehydratase II: Mflv_4683.
4. 3-Dehydroshikimate <=> Shikimate. Shikimate + NADP+ <=> 3-Dehydroshikimate + NADPH + H+ (R02413, EC 1.1.1.25). Catalysed by shikimate dehydrogenase: Mflv_1916.
5. Shikimate <=> Shikimate 3-phosphate. ATP + Shikimate <=> ADP + Shikimate 3-phosphate (R02412, EC 2.7.1.71). Catalysed by shikimate kinase: Mflv_3757.
6. Shikimate 3-phosphate <=> 5-O-(1-Carboxyvinyl)-3-phosphoshikimate. Phosphoenolpyruvate + Shikimate 3-phosphate <=> Orthophosphate + 5-O-(1-Carboxyvinyl)-3-phosphoshikimate (R03460, EC 2.5.1.19). Catalysed by 3-phosphoshikimate 1-carboxyvinyltransferase: Mflv_4695.
7. 5-O-(1-Carboxyvinyl)-3-phosphoshikimate <=> Chorismate. 5-O-(1-Carboxyvinyl)-3-phosphoshikimate <=> Chorismate + Orthophosphate (R01714, EC 4.2.3.5). Catalysed by chorismate synthase: Mflv_3758.

[Glyoxylate cycle (module M00012, complete in this genome)]
1. Acetyl-CoA + Oxaloacetate <=> Citrate. Citrate + CoA <=> Acetyl-CoA + H2O + Oxaloacetate (R00351, EC 2.3.3.1). Catalysed by citrate synthase: Mflv_1726, Mflv_1729.
2. Citrate <=> cis-Aconitate. Citrate <=> cis-Aconitate + H2O (R01325, EC 4.2.1.3). Catalysed by aconitate hydratase: Mflv_3665.
3. cis-Aconitate <=> Isocitrate. Isocitrate <=> cis-Aconitate + H2O (R01900, EC 4.2.1.3). Catalysed by aconitate hydratase: Mflv_3665.
4. Isocitrate <=> Glyoxylate. Isocitrate <=> Succinate + Glyoxylate (R00479, EC 4.1.3.1). Catalysed by isocitrate/methylisocitrate lyase: Mflv_0107, Mflv_3260.
5. Acetyl-CoA + Glyoxylate <=> (S)-Malate. (S)-Malate + CoA <=> Acetyl-CoA + H2O + Glyoxylate (R00472, EC 2.3.3.9). Catalysed by malate synthase: Mflv_3367.
6. (S)-Malate <=> Oxaloacetate. (S)-Malate + NAD+ <=> Oxaloacetate + NADH + H+ (R00342, EC 1.1.1.37). Catalysed by malate dehydrogenase: Mflv_3339.

[Threonine biosynthesis, aspartate => homoserine => threonine (module M00018, complete in this genome)]
1. L-Aspartate <=> 4-Phospho-L-aspartate. ATP + L-Aspartate <=> ADP + 4-Phospho-L-aspartate (R00480, EC 2.7.2.4). Catalysed by aspartate kinase: Mflv_1304.
2. 4-Phospho-L-aspartate <=> L-Aspartate 4-semialdehyde. L-Aspartate 4-semialdehyde + Orthophosphate + NADP+ <=> 4-Phospho-L-aspartate + NADPH + H+ (R02291, EC 1.2.1.11). Catalysed by aspartate-semialdehyde dehydrogenase: Mflv_1305.
3. L-Aspartate 4-semialdehyde <=> L-Homoserine. L-Homoserine + NAD+ <=> L-Aspartate 4-semialdehyde + NADH + H+ (R01773, EC 1.1.1.3). Catalysed by homoserine dehydrogenase: Mflv_2298. Alternatively: L-Homoserine + NADP+ <=> L-Aspartate 4-semialdehyde + NADPH + H+ (R01775, EC 1.1.1.3). Catalysed by homoserine dehydrogenase: Mflv_2298.
4. L-Homoserine <=> O-Phospho-L-homoserine. ATP + L-Homoserine <=> ADP + O-Phospho-L-homoserine (R01771, EC 2.7.1.39). Catalysed by homoserine kinase: Mflv_2300.
5. O-Phospho-L-homoserine <=> L-Threonine. O-Phospho-L-homoserine + H2O <=> L-Threonine + Orthophosphate (R01466, EC 4.2.3.1). Catalysed by threonine synthase: Mflv_2299.

[Lycopene biosynthesis, geranylgeranyl-PP => lycopene (module M00097, complete in this genome)]
1. Geranylgeranyl diphosphate <=> Prephytoene diphosphate. 2 Geranylgeranyl diphosphate <=> Diphosphate + Prephytoene diphosphate (R02065, EC 2.5.1.32). Catalysed by 15-cis-phytoene synthase: Mflv_1846.
2. Prephytoene diphosphate <=> 15-cis-Phytoene. Prephytoene diphosphate <=> Diphosphate + 15-cis-Phytoene (R04218, EC 2.5.1.32). Catalysed by 15-cis-phytoene synthase: Mflv_1846.
3. 15-cis-Phytoene <=> 15,9'-dicis-Phytofluene. Reaction R09653. No gene is listed for this step.
4. 15,9'-dicis-Phytofluene <=> 9,15,9'-tricis-zeta-Carotene. Reaction R09654. No gene is listed for this step.
5. 9,15,9'-tricis-zeta-Carotene <=> 9,9'-dicis-zeta-Carotene. Reaction R09655. No gene is listed for this step.
6. 9,9'-dicis-zeta-Carotene <=> 7,9,9'-tricis-Neurosporene. Reaction R09656. No gene is listed for this step.
7. 7,9,9'-tricis-Neurosporene <=> 7,9,7',9'-tetracis-Lycopene. Reaction R09658. No gene is listed for this step.
8. 7,9,7',9'-tetracis-Lycopene <=> Lycopene. Reaction R07512. No gene is listed for this step.
9. From the product of step 2: 15-cis-Phytoene <=> all-trans-Phytofluene. 15-cis-Phytoene + Acceptor <=> all-trans-Phytofluene + Reduced acceptor (R09692, EC 1.3.99.28, 1.3.99.29, 1.3.99.31). Catalysed by phytoene desaturase: Mflv_1847.
10. all-trans-Phytofluene <=> all-trans-zeta-Carotene. all-trans-Phytofluene + Acceptor <=> all-trans-zeta-Carotene + Reduced acceptor (R04787, EC 1.3.99.28, 1.3.99.29, 1.3.99.31). Catalysed by phytoene desaturase: Mflv_1847.
11. all-trans-zeta-Carotene <=> all-trans-Neurosporene. all-trans-zeta-Carotene + Reduced acceptor + Oxygen <=> all-trans-Neurosporene + 2 H2O + Acceptor (R04798, EC 1.3.99.26, 1.3.99.28, 1.3.99.31). Catalysed by phytoene desaturase: Mflv_1847.
12. all-trans-Neurosporene <=> Lycopene. all-trans-Neurosporene + Reduced acceptor + Oxygen <=> Lycopene + Acceptor + 2 H2O (R04800, EC 1.3.99.26, 1.3.99.31). Catalysed by phytoene desaturase: Mflv_1847.

[Ornithine-ammonia cycle (module M00978, complete in this genome)]
1. Ammonia <=> L-Glutamine. ATP + L-Glutamate + Ammonia <=> ADP + Orthophosphate + L-Glutamine (R00253, EC 6.3.1.2). Catalysed by glutamine synthetase: Mflv_1300, Mflv_2596, Mflv_2909, Mflv_2928, Mflv_3319, Mflv_4065.
2. L-Glutamine <=> Carbamoyl phosphate. 2 ATP + L-Glutamine + HCO3- + H2O <=> 2 ADP + Orthophosphate + L-Glutamate + Carbamoyl phosphate (R00575, EC 6.3.5.5). Catalysed by carbamoyl-phosphate synthase large subunit: Mflv_3743; carbamoyl-phosphate synthase small subunit: Mflv_3744.
3. Carbamoyl phosphate <=> L-Citrulline. Carbamoyl phosphate + L-Ornithine <=> Orthophosphate + L-Citrulline (R01398, EC 2.1.3.3). Catalysed by ornithine carbamoyltransferase: Mflv_3526.
4. L-Citrulline <=> N-(L-Arginino)succinate. ATP + L-Citrulline + L-Aspartate <=> AMP + Diphosphate + N-(L-Arginino)succinate (R01954, EC 6.3.4.5). Catalysed by argininosuccinate synthase: Mflv_3524.
5. N-(L-Arginino)succinate <=> L-Arginine. N-(L-Arginino)succinate <=> Fumarate + L-Arginine (R01086, EC 4.3.2.1). Catalysed by argininosuccinate lyase: Mflv_3523.
6. L-Arginine <=> CO2 + Ammonia. L-Arginine + 2 H2O <=> L-Ornithine + CO2 + 2 Ammonia (R13308, EC 3.5.3.27). Catalysed by arginine dihydrolase: Mflv_5070.

[Pantothenate biosynthesis, valine/L-aspartate => pantothenate (module M00119, complete in this genome)]
1. L-Valine <=> 3-Methyl-2-oxobutanoic acid. Reaction R01214 (Mflv_2940), as in step 5 of module M00019.
2. 3-Methyl-2-oxobutanoic acid <=> 2-Dehydropantoate. 5,10-Methylenetetrahydrofolate + 3-Methyl-2-oxobutanoic acid + H2O <=> Tetrahydrofolate + 2-Dehydropantoate (R01226, EC 2.1.2.11). Catalysed by 3-methyl-2-oxobutanoate hydroxymethyltransferase: Mflv_2903.
3. 2-Dehydropantoate <=> (R)-Pantoate. (R)-Pantoate + NADP+ <=> 2-Dehydropantoate + NADPH + H+ (R02472, EC 1.1.1.169). Catalysed by 2-dehydropantoate 2-reductase: Mflv_0533.
4. New starting compound: L-Aspartate <=> beta-Alanine. L-Aspartate <=> beta-Alanine + CO2 (R00489, EC 4.1.1.11, 4.1.1.15). Catalysed by aspartate 1-decarboxylase: Mflv_1425; glutamate decarboxylase: Mflv_4935.
5. (R)-Pantoate + beta-Alanine <=> Pantothenate. ATP + (R)-Pantoate + beta-Alanine <=> AMP + Diphosphate + Pantothenate (R02473, EC 6.3.2.1). Catalysed by pantoate--beta-alanine ligase: Mflv_1424.

[Leucine biosynthesis, 2-oxoisovalerate => 2-oxoisocaproate (module M00432, complete in this genome)]
1. 3-Methyl-2-oxobutanoic acid + Acetyl-CoA <=> alpha-Isopropylmalate. alpha-Isopropylmalate + CoA <=> Acetyl-CoA + 3-Methyl-2-oxobutanoic acid + H2O (R01213, EC 2.3.3.13). Catalysed by 2-isopropylmalate synthase: Mflv_1293.
2. alpha-Isopropylmalate <=> (2R,3S)-3-Isopropylmalate. alpha-Isopropylmalate <=> 2-Isopropylmaleate + H2O (R03968, EC 4.2.1.33). Catalysed by 3-isopropylmalate/(R)-2-methylmalate dehydratase large subunit: Mflv_4227; 3-isopropylmalate/(R)-2-methylmalate dehydratase small subunit: Mflv_4226. Then: (2R,3S)-3-Isopropylmalate <=> 2-Isopropylmaleate + H2O (R04001, EC 4.2.1.33). Catalysed by 3-isopropylmalate/(R)-2-methylmalate dehydratase large subunit: Mflv_4227; 3-isopropylmalate/(R)-2-methylmalate dehydratase small subunit: Mflv_4226.
3. (2R,3S)-3-Isopropylmalate => 4-Methyl-2-oxopentanoate. (2R,3S)-3-Isopropylmalate + NAD+ <=> (2S)-2-Isopropyl-3-oxosuccinate + NADH + H+ (R04426, EC 1.1.1.85). Catalysed by 3-isopropylmalate dehydrogenase: Mflv_4233. Then: 4-Methyl-2-oxopentanoate + CO2 <=> (2S)-2-Isopropyl-3-oxosuccinate (R01652). Non-enzymatic.

[dTDP-L-Rha biosynthesis, Glc-1P => dTDP-L-Rha (module M00793, complete in this genome)]
1. D-Glucose 1-phosphate <=> dTDP-glucose. dTTP + D-Glucose 1-phosphate <=> Diphosphate + dTDP-glucose (R02328, EC 2.7.7.24). Catalysed by glucose-1-phosphate thymidylyltransferase: Mflv_0285, Mflv_3295.
2. dTDP-glucose <=> dTDP-4-oxo-6-deoxy-D-glucose. dTDP-glucose <=> dTDP-4-oxo-6-deoxy-D-glucose + H2O (R06513, EC 4.2.1.46). Catalysed by dTDP-glucose 4,6-dehydratase: Mflv_3296, Mflv_5007.
3. dTDP-4-oxo-6-deoxy-D-glucose <=> dTDP-4-dehydro-beta-L-rhamnose (R06514, EC 5.1.3.13). Catalysed by dTDP-4-dehydrorhamnose 3,5-epimerase/reductase: Mflv_3297.
4. dTDP-4-dehydro-beta-L-rhamnose <=> dTDP-L-rhamnose. dTDP-L-rhamnose + NADP+ <=> dTDP-4-dehydro-beta-L-rhamnose + NADPH + H+ (R02777, EC 1.1.1.133). Catalysed by dTDP-4-dehydrorhamnose reductase: Mflv_4736; dTDP-4-dehydrorhamnose 3,5-epimerase/reductase: Mflv_3297.

[C10-C20 isoprenoid biosynthesis, bacteria (module M00364, complete in this genome)]
1. Dimethylallyl diphosphate + Isopentenyl diphosphate <=> Geranyl diphosphate. Dimethylallyl diphosphate + Isopentenyl diphosphate <=> Diphosphate + Geranyl diphosphate (R01658, EC 2.5.1.1). Catalysed by geranylgeranyl diphosphate synthase, type I: Mflv_1848, Mflv_2975.
2. Geranyl diphosphate + Isopentenyl diphosphate <=> trans,trans-Farnesyl diphosphate. Geranyl diphosphate + Isopentenyl diphosphate <=> Diphosphate + trans,trans-Farnesyl diphosphate (R02003, EC 2.5.1.10). Catalysed by geranylgeranyl diphosphate synthase, type I: Mflv_1848, Mflv_2975.
3. trans,trans-Farnesyl diphosphate + Isopentenyl diphosphate <=> Geranylgeranyl diphosphate. trans,trans-Farnesyl diphosphate + Isopentenyl diphosphate <=> Diphosphate + Geranylgeranyl diphosphate (R02061, EC 2.5.1.29). Catalysed by geranylgeranyl diphosphate synthase, type I: Mflv_1848, Mflv_2975.

[Ergothioneine biosynthesis, bacteria, histidine => ergothioneine (module M01062, complete in this genome)]
1. L-Glutamate + L-Cysteine => gamma-L-Glutamyl-L-cysteine. ATP + L-Glutamate + L-Cysteine <=> ADP + Orthophosphate + gamma-L-Glutamyl-L-cysteine (R00894, EC 6.3.2.2). Catalysed by glutamate---cysteine ligase: Mflv_1315.
2. New starting compound: L-Histidine => Hercynine. L-Histidine + 3 S-Adenosyl-L-methionine + H+ <=> Hercynine + 3 S-Adenosyl-L-homocysteine (R01169, EC 2.1.1.44). Catalysed by L-histidine Nalpha-methyltransferase: Mflv_1318.
3. gamma-L-Glutamyl-L-cysteine + Hercynine => gamma-L-Glutamyl-S-(hercyn-2-yl)-L-cysteine S-oxide. Hercynine + gamma-L-Glutamyl-L-cysteine + Oxygen <=> gamma-L-Glutamyl-S-(hercyn-2-yl)-L-cysteine S-oxide + H2O (R11013, EC 1.14.99.50). Catalysed by gamma-glutamyl hercynylcysteine S-oxide synthase: Mflv_1316.
4. gamma-L-Glutamyl-S-(hercyn-2-yl)-L-cysteine S-oxide => S-(Hercyn-2-yl)-L-cysteine S-oxide. gamma-L-Glutamyl-S-(hercyn-2-yl)-L-cysteine S-oxide + H2O <=> S-(Hercyn-2-yl)-L-cysteine S-oxide + L-Glutamate (R11021, EC 3.5.1.118). Catalysed by gamma-glutamyl hercynylcysteine S-oxide hydrolase: Mflv_1317.
5. S-(Hercyn-2-yl)-L-cysteine S-oxide => Ergothioneine. S-(Hercyn-2-yl)-L-cysteine S-oxide + Reduced acceptor <=> Ergothioneine + Pyruvate + Ammonia + Acceptor (R11023, EC 4.4.1.36). Catalysed by hercynylcysteine S-oxide lyase: Mflv_1319.

[Heme biosynthesis, plants and bacteria, glutamate => heme (module M00121, partly present)]
1. L-Glutamate <=> L-Glutamyl-tRNA(Glu). tRNA(Glu) + L-Glutamate + ATP <=> L-Glutamyl-tRNA(Glu) + Diphosphate + AMP (R05578, EC 6.1.1.17). Catalysed by glutamyl-tRNA synthetase: Mflv_1233, Mflv_4229.
2. L-Glutamyl-tRNA(Glu) <=> (S)-4-Amino-5-oxopentanoate. Reaction R04109 (Mflv_0067), as in step 1 of module M00846.
3. (S)-4-Amino-5-oxopentanoate <=> 5-Aminolevulinate. Reaction R02272 (Mflv_0054), as in step 2 of module M00846.
4. 5-Aminolevulinate <=> Porphobilinogen. Reaction R00036 (Mflv_0064), as in step 3 of module M00846.
5. Porphobilinogen <=> Hydroxymethylbilane. Reaction R00084 (Mflv_0066), as in step 4 of module M00846.
6. Hydroxymethylbilane <=> Uroporphyrinogen III. Reaction R03165 (Mflv_0380, Mflv_0065), as in step 5 of module M00846.
7. Uroporphyrinogen III <=> Coproporphyrinogen III. Uroporphyrinogen III <=> Coproporphyrinogen III + 4 CO2 (R03197, EC 4.1.1.37). Catalysed by uroporphyrinogen decarboxylase: Mflv_3919.
8. Coproporphyrinogen III <=> Protoporphyrinogen IX. Reaction R03220 or R06895. No gene is listed for this step.
9. Protoporphyrinogen IX <=> Protoporphyrin. Protoporphyrinogen IX + 3 Oxygen <=> Protoporphyrin + 3 Hydrogen peroxide (R03222, EC 1.3.3.4). Catalysed by protoporphyrinogen/coproporphyrinogen III oxidase: Mflv_3918.
10. Protoporphyrin <=> Heme. Protoporphyrin + Fe2+ <=> Heme + 2 H+ (R00310, EC 4.98.1.1). Catalysed by protoporphyrin/coproporphyrin ferrochelatase: Mflv_3656.

[Riboflavin biosynthesis, plants and bacteria, GTP => riboflavin/FMN/FAD (module M00125, partly present)]
1. GTP <=> 2,5-Diamino-6-(5-phospho-D-ribosylamino)pyrimidin-4(3H)-one. GTP + 4 H2O <=> Formate + 2,5-Diamino-6-(5-phospho-D-ribosylamino)pyrimidin-4(3H)-one + 2 Orthophosphate (R00425, EC 3.5.4.25). Catalysed by 3,4-dihydroxy 2-butanone 4-phosphate synthase / GTP cyclohydrolase II: Mflv_3719.
2. 2,5-Diamino-6-(5-phospho-D-ribosylamino)pyrimidin-4(3H)-one <=> 5-Amino-6-(5'-phosphoribosylamino)uracil. 2,5-Diamino-6-(5-phospho-D-ribosylamino)pyrimidin-4(3H)-one + H2O <=> 5-Amino-6-(5'-phosphoribosylamino)uracil + Ammonia (R03459, EC 3.5.4.26). Catalysed by diaminohydroxyphosphoribosylaminopyrimidine deaminase / 5-amino-6-(5-phosphoribosylamino)uracil reductase: Mflv_3727.
3. 5-Amino-6-(5'-phosphoribosylamino)uracil <=> 5-Amino-6-(5'-phospho-D-ribitylamino)uracil. 5-Amino-6-(5'-phospho-D-ribitylamino)uracil + NADP+ <=> 5-Amino-6-(5'-phosphoribosylamino)uracil + NADPH + H+ (R03458, EC 1.1.1.193). Catalysed by diaminohydroxyphosphoribosylaminopyrimidine deaminase / 5-amino-6-(5-phosphoribosylamino)uracil reductase: Mflv_3727.
4. 5-Amino-6-(5'-phospho-D-ribitylamino)uracil <=> 5-Amino-6-(1-D-ribitylamino)uracil. Reaction R07280. No gene is listed for this step.
5. New starting compound: D-Ribulose 5-phosphate <=> L-3,4-Dihydroxybutan-2-one 4-phosphate. D-Ribulose 5-phosphate <=> L-3,4-Dihydroxybutan-2-one 4-phosphate + Formate (R07281, EC 4.1.99.12). Catalysed by 3,4-dihydroxy 2-butanone 4-phosphate synthase / GTP cyclohydrolase II: Mflv_3719.
6. 5-Amino-6-(1-D-ribitylamino)uracil + L-3,4-Dihydroxybutan-2-one 4-phosphate <=> 6,7-Dimethyl-8-(D-ribityl)lumazine. 5-Amino-6-(1-D-ribitylamino)uracil + L-3,4-Dihydroxybutan-2-one 4-phosphate <=> 6,7-Dimethyl-8-(D-ribityl)lumazine + 2 H2O + Orthophosphate (R04457, EC 2.5.1.78). Catalysed by 6,7-dimethyl-8-ribityllumazine synthase: Mflv_3718.
7. 6,7-Dimethyl-8-(D-ribityl)lumazine <=> Riboflavin. 2 6,7-Dimethyl-8-(D-ribityl)lumazine <=> Riboflavin + 5-Amino-6-(1-D-ribitylamino)uracil (R00066, EC 2.5.1.9). Catalysed by riboflavin synthase: Mflv_3721.
8. Riboflavin <=> FMN. ATP + Riboflavin <=> ADP + FMN (R00549, EC 2.7.1.26). Catalysed by riboflavin kinase / FMN adenylyltransferase: Mflv_4025.
9. FMN <=> FAD. ATP + FMN <=> Diphosphate + FAD (R00161, EC 2.7.7.2). Catalysed by riboflavin kinase / FMN adenylyltransferase: Mflv_4025.

[Menaquinone biosynthesis, chorismate (+ polyprenyl-PP) => menaquinol (module M00116, partly present)]
1. Chorismate <=> Isochorismate (R01717, EC 5.4.4.2). Catalysed by isochorismate synthase: Mflv_4680.
2. Isochorismate <=> 2-Succinyl-5-enolpyruvyl-6-hydroxy-3-cyclohexene-1-carboxylate. Isochorismate + 2-Oxoglutarate <=> 2-Succinyl-5-enolpyruvyl-6-hydroxy-3-cyclohexene-1-carboxylate + CO2 (R08165, EC 2.2.1.9). Catalysed by 2-succinyl-5-enolpyruvyl-6-hydroxy-3-cyclohexene-1-carboxylate synthase: Mflv_5263.
3. 2-Succinyl-5-enolpyruvyl-6-hydroxy-3-cyclohexene-1-carboxylate <=> (1R,6R)-6-Hydroxy-2-succinylcyclohexa-2,4-diene-1-carboxylate. Reaction R08166. No gene is listed for this step.
4. (1R,6R)-6-Hydroxy-2-succinylcyclohexa-2,4-diene-1-carboxylate <=> 2-Succinylbenzoate. 2-Succinylbenzoate + H2O <=> (1R,6R)-6-Hydroxy-2-succinylcyclohexa-2,4-diene-1-carboxylate (R04031, EC 4.2.1.113). Catalysed by o-succinylbenzoate synthase: Mflv_3261, Mflv_5268.
5. 2-Succinylbenzoate <=> 2-Succinylbenzoyl-CoA. ATP + 2-Succinylbenzoate + CoA <=> AMP + Diphosphate + 2-Succinylbenzoyl-CoA (R04030, EC 6.2.1.26). Catalysed by o-succinylbenzoate---CoA ligase: Mflv_0033.
6. 2-Succinylbenzoyl-CoA <=> 1,4-Dihydroxy-2-naphthoyl-CoA. 2-Succinylbenzoyl-CoA <=> 1,4-Dihydroxy-2-naphthoyl-CoA + H2O (R07263, EC 4.1.3.36). Catalysed by naphthoate synthase: Mflv_0025.
7. 1,4-Dihydroxy-2-naphthoyl-CoA <=> 1,4-Dihydroxy-2-naphthoate. 1,4-Dihydroxy-2-naphthoyl-CoA + H2O <=> 1,4-Dihydroxy-2-naphthoate + CoA (R07262, EC 3.1.2.28). Catalysed by 1,4-dihydroxy-2-naphthoyl-CoA hydrolase: Mflv_3355.
8. 1,4-Dihydroxy-2-naphthoate + all-trans-Polyprenyl diphosphate <=> Demethylmenaquinol. all-trans-Polyprenyl diphosphate + 1,4-Dihydroxy-2-naphthoate <=> Demethylmenaquinol + Diphosphate + CO2 (R10757, EC 2.5.1.74). Catalysed by 1,4-dihydroxy-2-naphthoate polyprenyltransferase: Mflv_0038.
9. Demethylmenaquinol <=> Menaquinol. Demethylmenaquinol + S-Adenosyl-L-methionine <=> Menaquinol + S-Adenosyl-L-homocysteine (R09736, EC 2.1.1.163). Catalysed by demethylmenaquinone methyltransferase / 2-methoxy-6-polyprenyl-1,4-benzoquinol methylase: Mflv_5258.

[Lysine biosynthesis, DAP aminotransferase pathway, aspartate => lysine (module M00527, partly present)]
1. L-Aspartate <=> 4-Phospho-L-aspartate. Reaction R00480 (Mflv_1304), as in step 1 of module M00018.
2. 4-Phospho-L-aspartate <=> L-Aspartate 4-semialdehyde. Reaction R02291 (Mflv_1305), as in step 2 of module M00018.
3. L-Aspartate 4-semialdehyde <=> (2S,4S)-4-Hydroxy-2,3,4,5-tetrahydrodipicolinate. L-Aspartate 4-semialdehyde + Pyruvate <=> (2S,4S)-4-Hydroxy-2,3,4,5-tetrahydrodipicolinate + H2O (R10147, EC 4.3.3.7). Catalysed by 4-hydroxy-tetrahydrodipicolinate synthase: Mflv_0532, Mflv_4000, Mflv_4352.
4. (2S,4S)-4-Hydroxy-2,3,4,5-tetrahydrodipicolinate <=> 2,3,4,5-Tetrahydrodipicolinate. 2,3,4,5-Tetrahydrodipicolinate + NAD+ + H2O <=> (2S,4S)-4-Hydroxy-2,3,4,5-tetrahydrodipicolinate + NADH + H+ (R04198, EC 1.17.1.8). Catalysed by 4-hydroxy-tetrahydrodipicolinate reductase: Mflv_2754, Mflv_4013. Alternatively: 2,3,4,5-Tetrahydrodipicolinate + NADP+ + H2O <=> (2S,4S)-4-Hydroxy-2,3,4,5-tetrahydrodipicolinate + NADPH + H+ (R04199, EC 1.17.1.8). Catalysed by 4-hydroxy-tetrahydrodipicolinate reductase: Mflv_2754, Mflv_4013.
5. 2,3,4,5-Tetrahydrodipicolinate <=> LL-2,6-Diaminoheptanedioate. Reaction R07613. No gene is listed for this step.
6. LL-2,6-Diaminoheptanedioate <=> meso-2,6-Diaminoheptanedioate (R02735, EC 5.1.1.7). Catalysed by diaminopimelate epimerase: Mflv_3961.
7. meso-2,6-Diaminoheptanedioate <=> L-Lysine. meso-2,6-Diaminoheptanedioate <=> L-Lysine + CO2 (R00451, EC 4.1.1.20). Catalysed by diaminopimelate decarboxylase: Mflv_2297.

[Tryptophan biosynthesis, chorismate => tryptophan (module M00023, partly present)]
1. Chorismate <=> Anthranilate. Chorismate + Ammonia <=> Anthranilate + Pyruvate + H2O (R00985, EC 4.1.3.27). Catalysed by anthranilate synthase component I: Mflv_3602. Alternatively: Chorismate + L-Glutamine <=> Anthranilate + Pyruvate + L-Glutamate (R00986, EC 4.1.3.27). Catalysed by anthranilate synthase component I: Mflv_3602.
2. Anthranilate <=> N-(5-Phospho-D-ribosyl)anthranilate. N-(5-Phospho-D-ribosyl)anthranilate + Diphosphate <=> Anthranilate + 5-Phospho-alpha-D-ribose 1-diphosphate (R01073, EC 2.4.2.18). Catalysed by anthranilate phosphoribosyltransferase: Mflv_2957.
3. N-(5-Phospho-D-ribosyl)anthranilate <=> 1-(2-Carboxyphenylamino)-1-deoxy-D-ribulose 5-phosphate (R03509, EC 5.3.1.24). Catalysed by phosphoribosyl isomerase A: Mflv_3609.
4. 1-(2-Carboxyphenylamino)-1-deoxy-D-ribulose 5-phosphate <=> Indoleglycerol phosphate. 1-(2-Carboxyphenylamino)-1-deoxy-D-ribulose 5-phosphate <=> Indoleglycerol phosphate + CO2 + H2O (R03508, EC 4.1.1.48). Catalysed by indole-3-glycerol phosphate synthase: Mflv_3600.
5. Indoleglycerol phosphate <=> L-Tryptophan. L-Serine + Indoleglycerol phosphate <=> L-Tryptophan + D-Glyceraldehyde 3-phosphate + H2O (R02722, EC 4.2.1.20). Catalysed by tryptophan synthase alpha chain: Mflv_3598; tryptophan synthase beta chain: Mflv_3599; tryptophan synthase beta chain: Mflv_3175.
